BiGGr 562_19642: Murein Biosynthesis
Organism: Escherichia coli (genome 562.19642)
15 reactions and 19 genes.
The model file names no subsystems; reactions are grouped by the subsystem or pathway that their identifiers have in BiGG, VMH, KEGG or MetaCyc, so a group may be only a fragment of its pathway.

1. Murein polymerizing transglycosylase
   2 undecaprenyldiphospho-N-acetyl-(N-acetylglucosaminyl)muramoyl-L-alanyl-D-gamma-glutamyl-meso-2,6-diaminopimeloyl-D-alanyl-D-alanine(4-) [cytosol] => Two linked disacharide pentapeptide murein units (uncrosslinked, middle of chain) [periplasm] + 2 hydron [cytosol] + 2 ditrans,polycis-undecaprenyl diphosphate(3-) [cytosol]
   Genes: (KEBJDGKG_01141 and KEBJDGKG_00086 and KEBJDGKG_03441) or (KEBJDGKG_03609 and KEBJDGKG_01141 and KEBJDGKG_00086) or (KEBJDGKG_02625 and KEBJDGKG_01141 and KEBJDGKG_00086) or (KEBJDGKG_00145 and KEBJDGKG_01141 and KEBJDGKG_00086)

2. Murein polymerizing transglycosylase 2 (three linked units)
   Two linked disacharide pentapeptide murein units (uncrosslinked, middle of chain) [periplasm] + undecaprenyldiphospho-N-acetyl-(N-acetylglucosaminyl)muramoyl-L-alanyl-D-gamma-glutamyl-meso-2,6-diaminopimeloyl-D-alanyl-D-alanine(4-) [cytosol] => Three linked disacharide pentapeptide murein units (uncrosslinked, middle of chain) [periplasm] + hydron [cytosol] + ditrans,polycis-undecaprenyl diphosphate(3-) [cytosol]
   Genes: (KEBJDGKG_00145 and KEBJDGKG_01141 and KEBJDGKG_00086) or (KEBJDGKG_01141 and KEBJDGKG_00086 and KEBJDGKG_03441) or (KEBJDGKG_03609 and KEBJDGKG_01141 and KEBJDGKG_00086) or (KEBJDGKG_02625 and KEBJDGKG_01141 and KEBJDGKG_00086)

3. Murein crosslinking transpeptidase 1A:(A2pm->D-ala) (periplasm)
   Three linked disacharide pentapeptide murein units (uncrosslinked, middle of chain) => Three disacharide linked murein units (pentapeptide crosslinked tetrapeptide (A2pm->D-ala) tetrapeptide corsslinked tetrapeptide (A2pm->D-ala)) (middle of chain) + 2 D-alanine  (periplasm)
   Genes: (KEBJDGKG_00608 and KEBJDGKG_00081 and KEBJDGKG_03609) or (KEBJDGKG_00608 and KEBJDGKG_00081 and KEBJDGKG_00145)

4. Murein D,D-carboxypeptidase (murein5px4px4p) (periplasm)
   Three disacharide linked murein units (pentapeptide crosslinked tetrapeptide (A2pm->D-ala) tetrapeptide corsslinked tetrapeptide (A2pm->D-ala)) (middle of chain) + water => Three disacharide linked murein units (tetrapeptide crosslinked tetrapeptide (A2pm->D-ala) & tetrapeptide corsslinked tetrapeptide (A2pm->D-ala)) (middle of chain) + D-alanine  (periplasm)
   Genes: KEBJDGKG_00605 or KEBJDGKG_03415 or KEBJDGKG_00810 or KEBJDGKG_02079 or KEBJDGKG_02520 or KEBJDGKG_00371

5. Murein crosslinking transpeptidase 1A:(A2pm->D-ala) (periplasm)
   Two linked disacharide pentapeptide murein units (uncrosslinked, middle of chain) => Two disacharide linked murein units, pentapeptide crosslinked tetrapeptide (A2pm->D-ala) (middle of chain) + D-alanine  (periplasm)
   Genes: (KEBJDGKG_00608 and KEBJDGKG_00081 and KEBJDGKG_03609) or (KEBJDGKG_00608 and KEBJDGKG_00081 and KEBJDGKG_00145)

6. Murein D,D-carboxypeptidase (murein5px4p) (periplasm)
   Two disacharide linked murein units, pentapeptide crosslinked tetrapeptide (A2pm->D-ala) (middle of chain) + water => Two disacharide linked murein units, tetrapeptide corsslinked tetrapeptide (A2pm->D-ala) (middle of chain) + D-alanine  (periplasm)
   Genes: KEBJDGKG_00605 or KEBJDGKG_03415 or KEBJDGKG_00810 or KEBJDGKG_02079 or KEBJDGKG_00371 or KEBJDGKG_02520

7. Murein L,D-carboxypeptidase (murein5px4p) (periplasm)
   Two disacharide linked murein units, pentapeptide crosslinked tetrapeptide (A2pm->D-ala) (middle of chain) + water => Two disacharide linked murein units, tripeptide crosslinked tetrapeptide (A2pm->D-ala) (middle of chain) + D-alanyl-D-alanine zwitterion  (periplasm)
   Genes: KEBJDGKG_00942 or KEBJDGKG_02037 or KEBJDGKG_01184 or KEBJDGKG_01739 or KEBJDGKG_00789

8. Murein crosslinking transpeptidase 1B:(A2pm->A2pm) (periplasm)
   Two linked disacharide pentapeptide murein units (uncrosslinked, middle of chain) => Two disacharide linked murein units, pentapeptide corsslinked tripeptide (A2pm->A2pm) (middle of chain) + D-alanyl-D-alanine zwitterion  (periplasm)
   Genes: KEBJDGKG_01739 or KEBJDGKG_00942

9. Murein L,D-carboxypeptidase (murein5px3p) (periplasm)
   Two disacharide linked murein units, pentapeptide corsslinked tripeptide (A2pm->A2pm) (middle of chain) + water => Two disacharide linked murein units, tripeptide crosslinked tripeptide (A2pm->A2pm) (middle of chain) + D-alanyl-D-alanine zwitterion  (periplasm)
   Genes: KEBJDGKG_00942 or KEBJDGKG_02037 or KEBJDGKG_01184 or KEBJDGKG_01739 or KEBJDGKG_00789

10. Murein D,D-carboxypeptidase (murein5p5p) (periplasm)
   Two linked disacharide pentapeptide murein units (uncrosslinked, middle of chain) + water => Two linked disacharide pentapeptide and tetrapeptide murein units (uncrosslinked, middle of chain) + D-alanine  (periplasm)
   Genes: KEBJDGKG_00605 or KEBJDGKG_03415 or KEBJDGKG_00810 or KEBJDGKG_02079 or KEBJDGKG_02520 or KEBJDGKG_00371

11. Murein D,D-carboxypeptidase (murein5p4p) (periplasm)
   Two linked disacharide pentapeptide and tetrapeptide murein units (uncrosslinked, middle of chain) + water => Two linked disacharide tetrapeptide murein units (uncrosslinked, middle of chain) + D-alanine  (periplasm)
   Genes: KEBJDGKG_00605 or KEBJDGKG_03415 or KEBJDGKG_00810 or KEBJDGKG_02079 or KEBJDGKG_02520 or KEBJDGKG_00371

12. Murein L,D-carboxypeptidase (murein4p4p) (periplasm)
   Two linked disacharide tetrapeptide murein units (uncrosslinked, middle of chain) + water => Two linked disacharide tetrapeptide and tripeptide murein units (uncrosslinked, middle of chain) + D-alanine  (periplasm)
   Genes: KEBJDGKG_00942 or KEBJDGKG_02037 or KEBJDGKG_01184 or KEBJDGKG_01739 or KEBJDGKG_00789

13. Murein L,D-carboxypeptidase (murein4p3p) (periplasm)
   Two linked disacharide tetrapeptide and tripeptide murein units (uncrosslinked, middle of chain) + water => Two linked disacharide tripeptide murein units (uncrosslinked, middle of chain) + D-alanine  (periplasm)
   Genes: KEBJDGKG_01184 or KEBJDGKG_00789 or KEBJDGKG_02037 or KEBJDGKG_01739 or KEBJDGKG_00942

14. Murein L,D-carboxypeptidase (murein5p5p) (periplasm)
   Two linked disacharide pentapeptide murein units (uncrosslinked, middle of chain) + water => Two linked disacharide pentapeptide and tripeptide murein units (uncrosslinked, middle of chain) + D-alanyl-D-alanine zwitterion  (periplasm)
   Genes: KEBJDGKG_01184 or KEBJDGKG_01739 or KEBJDGKG_00789 or KEBJDGKG_00942 or KEBJDGKG_02037

15. Murein D,D-carboxypeptidase (murein5p3p) (periplasm)
   Two linked disacharide pentapeptide and tripeptide murein units (uncrosslinked, middle of chain) + water => Two linked disacharide tetrapeptide and tripeptide murein units (uncrosslinked, middle of chain) + D-alanine  (periplasm)
   Genes: KEBJDGKG_00605 or KEBJDGKG_03415 or KEBJDGKG_00810 or KEBJDGKG_02079 or KEBJDGKG_02520 or KEBJDGKG_00371

Genes: KEBJDGKG_00605, KEBJDGKG_03415, KEBJDGKG_00810, KEBJDGKG_02079, KEBJDGKG_00371, KEBJDGKG_02520, KEBJDGKG_01141, KEBJDGKG_00086, KEBJDGKG_03441, KEBJDGKG_03609, KEBJDGKG_02625, KEBJDGKG_00145, KEBJDGKG_00608, KEBJDGKG_00081, KEBJDGKG_01739, KEBJDGKG_00942, KEBJDGKG_01184, KEBJDGKG_00789, KEBJDGKG_02037